One subsystem of SRR9206144.asm1 (Gibbons-Lab/2021_microbiome_course_data), a genome-scale metabolic model of an organism or community that the file does not name: 10 reactions and 3 genes.
The model file names no subsystems; reactions are grouped by the subsystem or pathway that their identifiers have in BiGG, VMH, KEGG or MetaCyc, so a group may be only a fragment of its pathway.

reaction | equation | compartment | EC | gene rule | PMID
Betaine-aldehyde dehydrogenase | Betaine aldehyde + H2O + Nicotinamide adenine dinucleotide phosphate → Glycine betaine + 2 H+ + Nicotinamide adenine dinucleotide phosphate - reduced | cytosol | 1.2.1.8 | k141_41_13 | -
Glycine betaine demethylase | Glycine betaine + H2O + O2 → N,N-Dimethylglycine + Formaldehyde + Hydrogen peroxide | cytosol | - | - | -
Dimethylglycine dehydrogenase | N,N-Dimethylglycine + H2O + Nicotinamide adenine dinucleotide ⇌ Formaldehyde + H+ + Nicotinamide adenine dinucleotide - reduced + Sarcosine | cytosol | - | - | -
Sarcosine oxidase  tetrahydrofolate dependent | O2 + Sarcosine + 5,6,7,8-Tetrahydrofolate → Glycine + Hydrogen peroxide + 5,10-Methylenetetrahydrofolate | cytosol | - | k141_54_43 | -
CHOLINE-SULFATASE-RXN | Choline sulfate + H2O → Choline + H+ + Sulfate | cytosol | 3.1.6.6 | k141_47_62 | -
Carnitine 3 dehydrogenase | L-Carnitine + Nicotinamide adenine dinucleotide → 3 dehydrocarnitine + H+ + Nicotinamide adenine dinucleotide - reduced | cytosol | - | - | -
3 oxoacid CoA transferase  Succinyl CoA dehydrocarnitine | 3 dehydrocarnitine + Succinyl-CoA → 3 dehydrocarnitine coenzyme A + Succinate | cytosol | - | - | -
Glycine betaine CoA C acetyltransferase | Coenzyme A + 3 dehydrocarnitine coenzyme A ⇌ Acetyl-CoA + Glycine betaine coenzyme A | cytosol | - | - | -
Glycine betaine CoA thioesterase | Glycine betaine coenzyme A + H2O → Coenzyme A + Glycine betaine + H+ | cytosol | - | - | -
Gamma glutamyl gamma aminobutyric acid dehydrogenase | Gamma-glutamyl-gamma-butyraldehyde + H2O + Nicotinamide adenine dinucleotide ⇌ Gamma-glutamyl-gamma aminobutyric acid + 2 H+ + Nicotinamide adenine dinucleotide - reduced | cytosol | - | - | -

Subsystem: Alternate Carbon and Nitrogen source, Amines and Polyamines Metabolism